A KEGG organism pathway
Organism: Helicobacter pylori Shi417 (Prokaryotes > Bacteria > Campylobacterota > Helicobacter)
Projected from a reference pathway through KEGG orthologs, so not all of it need apply to this organism.

[Interactions and regulation (reference wiring, genes placed by orthology)]
- HPSH417_00505 [luxS] is linked to R-THMF (relation type not given).

[Genes]
- HPSH417_00505: S-ribosylhomocysteinase [K07173; EC 4.4.1.21]
- HPSH417_06300: anthranilate synthase component I [K01657; EC 4.1.3.27]
- HPSH417_06295: anthranilate synthase component II [K01658; EC 4.1.3.27]
- HPSH417_00650: phospho-2-dehydro-3-deoxyheptonate aldolase [K01626; EC 2.5.1.54]
- ribA (HPSH417_03880): GTP cyclohydrolase II [K01497; EC 3.5.4.25]
- HPSH417_07345: riboflavin biosynthesis protein RibG [K11752; EC 3.5.4.26, 1.1.1.193]
- HPSH417_07045: membrane protein insertase [K03217]
- secE (HPSH417_05905): preprotein translocase subunit SecE [K03073]
- secG (HPSH417_06165): preprotein translocase subunit SecG [K03075]
- secY (HPSH417_06385): preprotein translocase subunit SecY [K03076]
- yajC (HPSH417_07815): preprotein translocase subunit YajC [K03210]
- HPSH417_03805: preprotein translocase subunit SecA [K03070; EC 7.4.2.8]
- HPSH417_03695: signal recognition particle-docking protein FtsY [K03110]
- HPSH417_05460: signal recognition particle protein [K03106; EC 3.6.5.4]

The pathway described above: Quorum sensing - Helicobacter pylori Shi417
KEGG pathway hhr02024
Class: Cellular Processes > Cellular community - prokaryotes

Quorum sensing (QS) is a regulatory system that allows bacteria to share information about cell density and adjust gene expression accordingly. All QS bacteria produce and release chemical signal molecules called autoinducers (AIs) that increase in concentration as a function of cell density. The most commonly studied AIs belong to one of the following three categories: acylated homoserine lactones, also referred to as AI-1, used by Gram-negative bacteria; peptide signals, used by Gram-positive bacteria; and AI-2, used by both Gram-negative and Gram-positive bacteria. QS can be divided into at least 4 steps: production of AIs by the bacterial cell; release of AIs, either actively or passively, into the surrounding environment; recognition of AIs by specific receptors; and leading to changes in gene regulation once they exceed a threshold concentration. The processes controlled by QS include virulence, competence, conjugation, antibiotic production, motility, sporulation, and biofilm formation.
